Pathway: Sulfur cycle - Gordonia mangrovi
KEGG pathway gmg01320
Organism: Gordonia mangrovi (Prokaryotes > Bacteria > Actinomycetota > Gordonia)
Genes are placed on KEGG's reference pathway by orthology. The organism may not use every step.
Class: Pathway map

Assimilatory sulfate reduction, sulfate => H2S (module M00176, complete in this genome):
Step 1: Sulfate => Adenylyl sulfate. ATP + Sulfate <=> Diphosphate + Adenylyl sulfate (R00529, EC 2.7.7.4). Catalysed by bifunctional enzyme CysN/CysC: cysC (NWF22_15855); sulfate adenylyltransferase subunit 1: NWF22_00850; sulfate adenylyltransferase subunit 2: NWF22_00845, cysD (NWF22_15850).
Step 2: Adenylyl sulfate => 3'-Phosphoadenylyl sulfate. ATP + Adenylyl sulfate <=> ADP + 3'-Phosphoadenylyl sulfate (R00509, EC 2.7.1.25). Catalysed by bifunctional enzyme CysN/CysC: cysC.
Step 3: 3'-Phosphoadenylyl sulfate => Sulfite. Thioredoxin + 3'-Phosphoadenylyl sulfate <=> Thioredoxin disulfide + Sulfite + Adenosine 3',5'-bisphosphate (R02021, EC 1.8.4.8). Catalysed by phosphoadenosine phosphosulfate reductase: NWF22_00840.
Step 4: Sulfite => Hydrogen sulfide. Hydrogen sulfide + 3 NADP+ + 3 H2O <=> Sulfite + 3 NADPH + 3 H+ (R00858, EC 1.8.1.2). Catalysed by sulfite reductase (NADPH) flavoprotein alpha-component: NWF22_17770. Alternatively: Hydrogen sulfide + 6 Oxidized ferredoxin + 3 H2O <=> Sulfite + 6 Reduced ferredoxin + 6 H+ (R00859, EC 1.8.7.1). Catalysed by sulfite reductase (ferredoxin): NWF22_00835.

Further reactions:
  Hydrogen sulfide => L-Cysteine. O-Acetyl-L-serine + Hydrogen sulfide <=> L-Cysteine + Acetate (R00897, EC 2.5.1.47). Catalysed by cysteine synthase: NWF22_05575.

Modules complete in this genome:
  Assimilatory sulfate reduction, sulfate => H2S (M00176)
